# Cardiolipin Biosynthesis CL(i-13:0/a-15:0/i-15:0/i-18:0) (SMP0055760, PW056677)

Organism: Homo sapiens
Category: Disease

## Summary
Cardiolipin (CL) is an important component of the inner mitochondrial membrane where it constitutes about 20% of the total lipid composition. It is essential for the optimal function of numerous enzymes that are involved in mitochondrial energy metabolism. (Wikipedia) Cardiolipin biosynthesis occurs mainly in the mitochondria, but there also exists an alternative synthesis route for CDP-diacylglycerol that takes place in the endoplasmic reticulum. This second route may supplement this pathway. All membrane-localized enzymes are coloured dark green in the image. First, dihydroxyacetone phosphate (or glycerone phosphate) from glycolysis is used by the cytosolic enzyme glycerol-3-phosphate dehydrogenase [NAD(+)] to synthesize sn-glycerol 3-phosphate. Second, the mitochondrial outer membrane enzyme glycerol-3-phosphate acyltransferase esterifies an acyl-group to the sn-1 position of sn-glycerol 3-phosphate to form 1-acyl-sn-glycerol 3-phosphate (lysophosphatidic acid or LPA). Third, the enzyme 1-acyl-sn-glycerol-3-phosphate acyltransferase converts LPA into phosphatidic acid (PA or 1,2-diacyl-sn-glycerol 3-phosphate) by esterifying an acyl-group to the sn-2 position of the glycerol backbone. PA is then transferred to the inner mitochondrial membrane to continue cardiolipin synthesis. Fourth, magnesium-dependent phosphatidate cytidylyltransferase catalyzes the conversion of PA into CDP-diacylglycerol. Fifth, CDP-diacylglycerol--glycerol-3-phosphate 3-phosphatidyltransferase synthesizes phosphatidylglycerophosphate (PGP). Sixth, phosphatidylglycerophosphatase and protein-tyrosine phosphatase dephosphorylates PGP to form phosphatidylglycerol (PG). Last, cardiolipin synthase catalyzes the synthesis of cardiolipin by transferring a phosphatidyl group from a second CDP-diacylglycerol to PG. It requires a divalent metal cation cofactor. Newly synthesized cardiolipins undergo remodeling, a process carried out by the enzyme tafazzin. A mutated tafazzin gene disrupts this post-synthetic remodeling and causes Barth syndrome (BTHS), an X-linked human disease (PMID: 16973164). BTHS patients seem to lack acyl specificity and consequently, many potential cardiolipin species can exist (PMID: 16226238).

## Proteins
Phosphatidate cytidylyltransferase 2 (CDS2, O95674); Cardiolipin synthase (CRLS1, Q9UJA2); CDP-diacylglycerol--glycerol-3-phosphate 3-phosphatidyltransferase, mitochondrial (PGS1, Q32NB8); Glycerol-3-phosphate acyltransferase 1, mitochondrial (GPAM, Q9HCL2); Glycerol-3-phosphate dehydrogenase [NAD(+)], cytoplasmic (GPD1, P21695); Phosphatidylglycerophosphatase and protein-tyrosine phosphatase 1 (PTPMT1, Q8WUK0); 1-acyl-sn-glycerol-3-phosphate acyltransferase epsilon (AGPAT5, Q9NUQ2)

## Metabolites
Anteisopentadecanoyl-CoA; CDP-DG(i-13:0/a-15:0); CDP-DG(i-15:0/i-18:0); CL(i-13:0/a-15:0/i-15:0/i-18:0); Coenzyme A; Cytidine monophosphate; Cytidine triphosphate; Dihydroxyacetone phosphate; Glycerol 3-phosphate; Hydrogen Ion; Isotridecanoyl-CoA; LPA(i-13:0/0:0); NAD; NADH; PA(i-13:0/a-15:0); PG(i-13:0/a-15:0); PGP(i-13:0/a-15:0); Phosphate; Pyrophosphate; Water

## Steps
1. NADH + Dihydroxyacetone phosphate + Hydrogen Ion => NAD + Glycerol 3-phosphate; catalysed by Glycerol-3-phosphate dehydrogenase [NAD(+)], cytoplasmic (GPD1)
2. Isotridecanoyl-CoA + Glycerol 3-phosphate => Coenzyme A + LPA(i-13:0/0:0); catalysed by Glycerol-3-phosphate acyltransferase 1, mitochondrial (GPAM)
3. LPA(i-13:0/0:0) + Anteisopentadecanoyl-CoA => Coenzyme A + PA(i-13:0/a-15:0); catalysed by 1-acyl-sn-glycerol-3-phosphate acyltransferase epsilon (AGPAT5)
4. Cytidine triphosphate + PA(i-13:0/a-15:0) => CDP-DG(i-13:0/a-15:0) + Pyrophosphate; catalysed by Phosphatidate cytidylyltransferase 2 (CDS2); EC 2.7.7.41
5. CDP-DG(i-13:0/a-15:0) + Glycerol 3-phosphate => PGP(i-13:0/a-15:0) + Cytidine monophosphate; catalysed by CDP-diacylglycerol--glycerol-3-phosphate 3-phosphatidyltransferase, mitochondrial (PGS1); EC 2.7.8.5
6. PGP(i-13:0/a-15:0) + Water => PG(i-13:0/a-15:0) + Phosphate; catalysed by Phosphatidylglycerophosphatase and protein-tyrosine phosphatase 1 (PTPMT1)
7. CDP-DG(i-15:0/i-18:0) + PG(i-13:0/a-15:0) => Cytidine monophosphate + CL(i-13:0/a-15:0/i-15:0/i-18:0); catalysed by Cardiolipin synthase (CRLS1)

## Linked pathways
Glycolysis via Dihydroxyacetone phosphate

## References
PMID 16678169, PMID 21173190, PMID 22409430, PMID 18238778, PMID 16460752, PMID 24549054, PMID 7772607, PMID 14702039, PMID 17974005